One subsystem of BC07LN_62 (blhansen/GEM_method_review), a genome-scale metabolic model of an organism or community that the file does not name: 35 reactions and 15 genes.
The model file names no subsystems; reactions are grouped by the subsystem or pathway that their identifiers have in BiGG, VMH, KEGG or MetaCyc, so a group may be only a fragment of its pathway.

reaction | equation | compartment | EC | gene rule | PMID
fatty acid activation(C16DC)er | ATP(4-) + coenzyme A(4-) + hexadecanedioic acid -> AMP(2-) + 2 H+ + hexadecanedioylcoa + diphosphate(3-) | endoplasmic reticulum | - | HGNC:16526 | -
transport of hexadecanedioyl coa | hexadecanedioylcoa [endoplasmic reticulum] <-> hexadecanedioylcoa [cytoplasm] | several | - | HGNC:2690 | -
transport of hexadecanedioyl coa | hexadecanedioylcoa [endoplasmic reticulum] -> hexadecanedioylcoa [peroxisome] | several | - | HGNC:2690 | -
fatty acid beta oxidation(C16DC-->C14DC)x | coenzyme A(4-) + H2O + hexadecanedioylcoa + NAD(1-) + dioxygen -> acetyl-CoA(4-) + tetradecanedioylcoa + hydrogen peroxide + H+ + NADH(2-) | peroxisome | - | HGNC:119 and HGNC:3247 and HGNC:5213 and HGNC:82 | -
fatty acid beta oxidation(C14DC-->C12DC)x | tetradecanedioylcoa + coenzyme A(4-) + H2O + NAD(1-) + dioxygen -> acetyl-CoA(4-) + dodecanedioylcoa + hydrogen peroxide + H+ + NADH(2-) | peroxisome | - | HGNC:119 and HGNC:3247 and HGNC:5213 and HGNC:82 | -
fatty acid beta oxidation(C12DC-->C10DC)x | dodecanedioylcoa + coenzyme A(4-) + H2O + NAD(1-) + dioxygen -> acetyl-CoA(4-) + hydrogen peroxide + H+ + NADH(2-) + sebacoylcoa | peroxisome | - | HGNC:119 and HGNC:3247 and HGNC:5213 and HGNC:82 | -
fatty acid beta oxidation(C10DC-->C8DC) | coenzyme A(4-) + H2O + NAD(1-) + dioxygen + sebacoylcoa -> acetyl-CoA(4-) + hydrogen peroxide + H+ + NADH(2-) + suberylcoa | peroxisome | - | HGNC:119 and HGNC:3247 and HGNC:5213 and HGNC:82 | -
fatty acid beta oxidation(C8DC-->C6DC)x | coenzyme A(4-) + H2O + NAD(1-) + dioxygen + suberylcoa -> acetyl-CoA(4-) + adipoyl-CoA + hydrogen peroxide + H+ + NADH(2-) | peroxisome | - | HGNC:119 and HGNC:3247 and HGNC:5213 and HGNC:82 | -
fatty acid beta oxidation(C6DC-->C4DC)x | adipoyl-CoA + coenzyme A(4-) + H2O + NAD(1-) + dioxygen -> acetyl-CoA(4-) + hydrogen peroxide + H+ + NADH(2-) + succinyl-CoA(5-) | peroxisome | - | HGNC:119 and HGNC:3247 and HGNC:5213 and HGNC:82 | -
production of succinyl carnitine | (R)-carnitine + succinyl-CoA(5-) <-> succinyl carnitine + coenzyme A(4-) | peroxisome | - | HGNC:2366 | -
transport of succinyl carnitine into cytosol | succinyl carnitine [peroxisome] <-> succinyl carnitine [cytoplasm] | several | - | HGNC:1421 | -
succ-->C4DCc | (R)-carnitine + succinyl-CoA(5-) <-> succinyl carnitine + coenzyme A(4-) | cytoplasm | - | HGNC:18540 or HGNC:2328 or HGNC:2329 | -
production of isovalerylcarnitine | (R)-carnitine + isovaleryl-CoA(4-) <-> coenzyme A(4-) + isovaleryl carnitine | cytoplasm | - | HGNC:18540 or HGNC:2328 or HGNC:2329 | -
production of hexanoylcarnitine | (R)-carnitine + hexanoyl-CoA(4-) <-> O-hexanoylcarnitine + coenzyme A(4-) | cytoplasm | - | HGNC:18540 or HGNC:2328 or HGNC:2329 | -
activation of succinate | ATP(4-) + coenzyme A(4-) + succinate(2-) -> AMP(2-) + diphosphate(3-) + succinyl-CoA(5-) | cytoplasm | - | - | -
transport of isovaleryl carnitine into the extra cellular space | isovaleryl carnitine [cytoplasm] -> isovaleryl carnitine [extracellular space] | several | - | - | -
thioesterification of succinyl coa for release into cytosol | H2O + succinyl-CoA(5-) -> coenzyme A(4-) + H+ + succinate(2-) | peroxisome | 3.1.2.3 | HGNC:15919 or HGNC:19748 | -
fatty acid omega oxidation(w-OHC16-->C16DC)c | H2O + 2 NAD(1-) + 16-hydroxypalmitate -> H+ + hexadecanedioic acid + 2 NADH(2-) | cytoplasm | - | HGNC:253 and HGNC:403 | -
transport of 2-methylcrotonoyl-CoA into cytosol | 2-methylcrotonoyl-CoA(4-) [mitochondrion] <-> 2-methylcrotonoyl-CoA(4-) [cytoplasm] | several | - | HGNC:2690 | -
transport of (R)-3-hydroxybutanoyl-CoA into cytosol | (R)-3-hydroxybutanoyl-CoA(4-) [mitochondrion] <-> (R)-3-hydroxybutanoyl-CoA(4-) [cytoplasm] | several | - | HGNC:2690 | -
transport of 3-hydroxytetradecenoyl coa from mitochondria into cytosol | 3-hydroxy tetradecenoyl-7-coa [mitochondrion] <-> 3-hydroxy tetradecenoyl-7-coa [cytoplasm] | several | - | HGNC:2690 | -
transport of 3-hydroxytetradeca dienoyl coa from mitochondria into cytosol | 3-hydroxy trans5,8tetradecadienoyl coa [mitochondrion] <-> 3-hydroxy trans5,8tetradecadienoyl coa [cytoplasm] | several | - | HGNC:2690 | -
transport of 3-hydroxy trans7,10-hexadecadienoylcoa from mitochondria into cytosol | 3-hydroxy trans7,10-hexadecadienoylcoa [mitochondrion] <-> 3-hydroxy trans7,10-hexadecadienoylcoa [cytoplasm] | several | - | HGNC:2690 | -
transport of glutaryl-CoA(5-) from mitochondria into cytosol | glutaryl-CoA(5-) [mitochondrion] <-> glutaryl-CoA(5-) [cytoplasm] | several | - | HGNC:2690 | -
transport of (S)-3-Hydroxydecanoyl-CoA from mitochondria into the cytosol | (S)-3-hydroxydecanoyl-CoA(4-) [mitochondrion] <-> (S)-3-hydroxydecanoyl-CoA(4-) [cytoplasm] | several | - | HGNC:2690 | -
transport of (S)-3-Hydroxydodecanoyl-CoA from mitochondria into the cytosol | (S)-3-hydroxylauroyl-CoA(4-) [mitochondrion] <-> (S)-3-hydroxylauroyl-CoA(4-) [cytoplasm] | several | - | HGNC:2690 | -
transport of 3-hydroxyhexadecanoylcoa from mitochondria into the cytosol | (S)-3-hydroxypalmitoyl-CoA(4-) [mitochondrion] <-> (S)-3-hydroxypalmitoyl-CoA(4-) [cytoplasm] | several | - | HGNC:2690 | -
transport of 3-hydroxyhexadecenoylcoa from mitochondria into the cytosol | 3-hydroxyhexadecenoylcoa [mitochondrion] <-> 3-hydroxyhexadecenoylcoa [cytoplasm] | several | - | HGNC:2690 | -
hexanoyl(n-C6:0)-CoA transport | hexanoyl-CoA(4-) [mitochondrion] -> hexanoyl-CoA(4-) [cytoplasm] | several | - | HGNC:2690 | -
transport of 3-hydroxyisovalerylcoa from mitochondria into the cytosol | 3-hydroxyisovaleryl-CoA [mitochondrion] <-> 3-hydroxyisovaleryl-CoA [cytoplasm] | several | - | HGNC:2690 | -
transport of (S)-3-Hydroxyoctadecanoyl-CoA from mitochondria into the cytosol | (S)-3-Hydroxyoctadecanoyl-CoA [mitochondrion] <-> (S)-3-Hydroxyoctadecanoyl-CoA [cytoplasm] | several | - | HGNC:2690 | -
transport of 3-hydroxyoctadecenoylcoa from mitochondria into the cytosol | 3-hydroxyoctadecenoylcoa [mitochondrion] <-> 3-hydroxyoctadecenoylcoa [cytoplasm] | several | - | HGNC:2690 | -
transport of (S)-3-Hydroxytetradecanoyl-CoA from mitochondria into the cytosol | (S)-3-hydroxytetradecanoyl-CoA(4-) [mitochondrion] <-> (S)-3-hydroxytetradecanoyl-CoA(4-) [cytoplasm] | several | - | HGNC:2690 | -
transport of Isovaleryl-CoA from mitochondria into cytosol | isovaleryl-CoA(4-) [mitochondrion] -> isovaleryl-CoA(4-) [cytoplasm] | several | - | HGNC:2690 | -
transport of 3-hydroxyoctadecadienoyl coa from mitochondria into cytosol | 3-hydroxyoctadecadienoylcoa [mitochondrion] <-> 3-hydroxyoctadecadienoylcoa [cytoplasm] | several | - | HGNC:2690 | -

Subsystem: Fatty acid oxidation